Fatty acid biosynthesis (even-chain) in Homo sapiens
Subsystem of blankName (saracardoso/Metabolic_Models), a genome-scale metabolic model of Homo sapiens. It holds 30 reactions and 6 genes.

1. MAR02152, EC 2.3.1.85, 2.3.1.179
   acetyl-[ACP] + H+ + malonyl-[ACP] => [ACP] + acetoacetyl-[ACP] + CO2  (cytosol)
   Genes: OXSM or FASN
   Evidence: PMID 11750882, 4452359, 6137188, 7567999, 7834997, 8962082
   KEGG R04355; MetaNetX MNXR100912 Closed in the default model.

2. MAR02153, EC 2.3.1.85, 2.3.1.86, 1.1.1.100
   acetoacetyl-[ACP] + H+ + NADPH => (R)-3-hydroxybutanoyl-[ACP] + NADP+  (cytosol)
   Genes: FASN
   Evidence: PMID 11750882, 4452359, 6137188, 7567999, 7834997, 8962082
   KEGG R04533; MetaNetX MNXR94951 Closed in the default model.

3. MAR02154, EC 2.3.1.85, 4.2.1.59
   (R)-3-hydroxybutanoyl-[ACP] => but-2-enoyl-[ACP] + H2O  (cytosol)
   Genes: FASN
   Evidence: PMID 6137188, 8962082
   KEGG R04428; MetaNetX MNXR94886 Closed in the default model.

4. MAR02155, EC 2.1.3.85, 1.3.1.39
   but-2-enoyl-[ACP] + H+ + NADPH => butyryl-[ACP] + NADP+  (cytosol)
   Genes: PECR or MECR or FASN
   KEGG R04430; MetaNetX MNXR108884 Closed in the default model.

5. MAR02156, EC 2.3.1.85, 2.3.1.41, 2.3.1.179
   butyryl-[ACP] + H+ + malonyl-[ACP] => [ACP] + 3-oxohexanoyl-[ACP] + CO2  (cytosol)
   Genes: OXSM or FASN
   Evidence: PMID 11750882, 4452359, 6137188, 7567999, 7834997, 8962082
   KEGG R04952; MetaNetX MNXR109245 Closed in the default model.

6. MAR02157, EC 2.3.1.85, 2.3.1.86, 1.1.1.100
   3-oxohexanoyl-[ACP] + H+ + NADPH => D-3-hydroxyhexanoyl-[ACP] + NADP+  (cytosol)
   Genes: FASN
   Evidence: PMID 11750882, 4452359, 6137188, 7567999, 7834997, 8962082
   KEGG R04953; MetaNetX MNXR94952 Closed in the default model.

7. MAR02158, EC 2.3.1.85, 4.2.1.59
   D-3-hydroxyhexanoyl-[ACP] => (2E)-hexenoyl-[ACP] + H2O  (cytosol)
   Genes: FASN
   Evidence: PMID 7567999
   KEGG R04954; MetaNetX MNXR94887 Closed in the default model.

8. MAR02159, EC 2.3.1.85, 1.3.1.39
   (2E)-hexenoyl-[ACP] + H+ + NADPH => hexanoyl-[ACP] + NADP+  (cytosol)
   Genes: FASN
   Evidence: PMID 7567999
   Rhea 41833, 41832; KEGG R04956; MetaNetX MNXR109247 Closed in the default model.

9. MAR02160, EC 2.3.1.85, 2.3.1.41, 2.3.1.179
   H+ + hexanoyl-[ACP] + malonyl-[ACP] => [ACP] + 3-oxooctanoyl-[ACP] + CO2  (cytosol)
   Genes: OXSM or FASN
   Evidence: PMID 11750882, 4452359, 6137188, 7567999, 7834997, 8962082
   KEGG R04957; MetaNetX MNXR109248 Closed in the default model.

10. MAR02161, EC 2.3.1.85, 2.3.1.86, 1.1.1.100
   3-oxooctanoyl-[ACP] + H+ + NADPH => (R)-3-hydroxyoctanoyl-[ACP] + NADP+  (cytosol)
   Genes: FASN
   Evidence: PMID 11750882, 4452359, 6137188, 7567999, 7834997, 8962082
   KEGG R04536; MetaNetX MNXR94953 Closed in the default model.

11. MAR02162, EC 2.3.1.85, 4.2.1.59
   (R)-3-hydroxyoctanoyl-[ACP] => (2E)-octenoyl-[ACP] + H2O  (cytosol)
   Genes: FASN
   Evidence: PMID 7567999
   KEGG R04537; MetaNetX MNXR94888 Closed in the default model.

12. MAR02163, EC 2.3.1.85, 1.3.1.39
   (2E)-octenoyl-[ACP] + H+ + NADPH => NADP+ + octanoyl-[ACP]  (cytosol)
   Genes: FASN
   Evidence: PMID 7567999
   Rhea 41849, 41848; KEGG R04959; MetaNetX MNXR109250 Closed in the default model.

13. MAR02164, EC 2.3.1.85, 2.3.1.41, 2.3.1.179
   H+ + malonyl-[ACP] + octanoyl-[ACP] => [ACP] + 3-oxodecanoyl-[ACP] + CO2  (cytosol)
   Genes: OXSM or FASN
   Evidence: PMID 11750882, 4452359, 6137188, 7567999, 7834997, 8962082
   KEGG R04960; MetaNetX MNXR109251 Closed in the default model.

14. MAR02165, EC 2.3.1.85, 2.3.1.86, 1.1.1.100
   3-oxodecanoyl-[ACP] + H+ + NADPH => (R)-3-hydroxydecanoyl-[ACP] + NADP+  (cytosol)
   Genes: FASN
   Evidence: PMID 11750882, 4452359, 6137188, 7567999, 7834997, 8962082
   KEGG R04534; MetaNetX MNXR94941 Closed in the default model.

15. MAR02166, EC 2.3.1.85, 4.2.1.59
   (R)-3-hydroxydecanoyl-[ACP] => (2E)-decenoyl-[ACP] + H2O  (cytosol)
   Genes: FASN
   Evidence: PMID 7567999
   KEGG R04535; MetaNetX MNXR94876 Closed in the default model.

16. MAR02167, EC 2.3.1.85, 1.3.1.39
   (2E)-decenoyl-[ACP] + H+ + NADPH => decanoyl-[ACP] + NADP+  (cytosol)
   Genes: FASN
   Evidence: PMID 7567999
   Rhea 41865, 41864; KEGG R04962; MetaNetX MNXR109253 Closed in the default model.

17. MAR02168, EC 2.3.1.85, 2.3.1.41, 2.3.1.179
   decanoyl-[ACP] + H+ + malonyl-[ACP] => [ACP] + 3-oxododecanoyl-[ACP] + CO2  (cytosol)
   Genes: OXSM or FASN
   Evidence: PMID 11750882, 4452359, 6137188, 7567999, 7834997, 8962082
   KEGG R04963; MetaNetX MNXR109254 Closed in the default model.

18. MAR02169, EC 2.3.1.85, 2.3.1.86, 1.1.1.100
   3-oxododecanoyl-[ACP] + H+ + NADPH => D-3-hydroxydodecanoyl-[ACP] + NADP+  (cytosol)
   Genes: FASN
   Evidence: PMID 11750882, 4452359, 6137188, 7567999, 7834997, 8962082
   KEGG R04964; MetaNetX MNXR94942 Closed in the default model.

19. MAR02170, EC 2.3.1.85, 4.2.1.59
   D-3-hydroxydodecanoyl-[ACP] => (2E)-dodecenoyl-[ACP] + H2O  (cytosol)
   Genes: FASN
   Evidence: PMID 7567999
   KEGG R04965; MetaNetX MNXR94877 Closed in the default model.

20. MAR02171, EC 2.3.1.85, 1.3.1.39
   (2E)-dodecenoyl-[ACP] + H+ + NADPH => dodecanoyl-[ACP] + NADP+  (cytosol)
   Genes: FASN
   Evidence: PMID 7567999
   Rhea 41881, 41880; KEGG R04725; MetaNetX MNXR109081 Closed in the default model.

21. MAR02173, EC 2.3.1.85, 2.3.1.41, 2.3.1.179
   dodecanoyl-[ACP] + H+ + malonyl-[ACP] => [ACP] + 3-oxotetradecanoyl-[ACP] + CO2  (cytosol)
   Genes: OXSM or FASN
   Evidence: PMID 11750882, 4452359, 6137188, 7567999, 7834997, 8962082
   KEGG R04726; MetaNetX MNXR109082 Closed in the default model.

22. MAR02174, EC 2.3.1.85, 2.3.1.86, 1.1.1.100
   3-oxotetradecanoyl-[ACP] + H+ + NADPH => HMA + NADP+  (cytosol)
   Genes: FASN
   Evidence: PMID 11750882, 4452359, 6137188, 7567999, 7834997, 8962082
   KEGG R04566; MetaNetX MNXR94944 Closed in the default model.

23. MAR02175, EC 2.3.1.85, 4.2.1.59
   HMA => (2E)-tetradecenoyl-[ACP] + H2O  (cytosol)
   Genes: FASN
   Evidence: PMID 7567999
   KEGG R04568; MetaNetX MNXR94879 Closed in the default model.

24. MAR02176, EC 2.3.1.85, 1.3.1.39
   (2E)-tetradecenoyl-[ACP] + H+ + NADPH => NADP+ + tetradecanoyl-[ACP]  (cytosol)
   Genes: FASN
   Evidence: PMID 7567999
   Rhea 41897, 41896; KEGG R04967; MetaNetX MNXR109256 Closed in the default model.

25. MAR02178, EC 2.3.1.85, 2.3.1.41, 2.3.1.179
   H+ + malonyl-[ACP] + tetradecanoyl-[ACP] => [ACP] + 3-oxohexadecanoyl-[ACP] + CO2  (cytosol)
   Genes: OXSM or FASN
   Evidence: PMID 11750882, 4452359, 6137188, 7567999, 7834997, 8962082
   KEGG R04968; MetaNetX MNXR109257 Closed in the default model.

26. MAR02179, EC 2.3.1.85, 2.3.1.86, 1.1.1.100
   3-oxohexadecanoyl-[ACP] + H+ + NADPH => (R)-3-hydroxypalmitoyl-[ACP] + NADP+  (cytosol)
   Genes: FASN
   Evidence: PMID 11750882, 4452359, 6137188, 7567999, 7834997, 8962082
   KEGG R04543; MetaNetX MNXR94946 Closed in the default model.

27. MAR02180, EC 2.3.1.85, 4.2.1.59
   (R)-3-hydroxypalmitoyl-[ACP] => (2E)-hexadecenoyl-[ACP] + H2O  (cytosol)
   Genes: FASN
   Evidence: PMID 7567999
   KEGG R04544; MetaNetX MNXR94881 Closed in the default model.

28. MAR02181, EC 2.3.1.85, 1.3.1.39
   (2E)-hexadecenoyl-[ACP] + H+ + NADPH => hexadecanoyl-[ACP] + NADP+  (cytosol)
   Genes: FASN
   Evidence: PMID 7567999
   Rhea 41913, 41912; KEGG R04970; MetaNetX MNXR109259 Closed in the default model.

29. MAR04156, EC 6.4.1.2
   acetyl-CoA + ATP + HCO3- => ADP + H+ + malonyl-CoA + Pi  (cytosol)
   Genes: ACACB or ACACA
   Evidence: PMID 7732023, 16854592, 18455495, 10677481, 16721829, 17126822, 235695, 24055, 6116153, 6116159, 6116163, 6138355, 7732023, 9099716
   Rhea 11309, 11308; KEGG R00742; MetaNetX MNXR95219 Closed in the default model.

30. MAR04295, EC 6.4.1.2
   acetyl-CoA + ATP + HCO3- => ADP + H+ + malonyl-CoA + Pi  (mitochondria)
   Genes: ACACB
   Evidence: PMID 10677481, 16721829, 17126822, 235695, 24055, 6116153, 6116159, 6116163, 6138355, 7732023, 9099716
   Rhea 11309, 11308; KEGG R00742; MetaNetX MNXR95219 Closed in the default model.